Pathway: Lipopolysaccharide biosynthesis - Yersinia enterocolitica subsp. palearctica Y11 (serotype:0:3)
KEGG pathway yey00540
Organism: Yersinia enterocolitica subsp. palearctica Y11 (serotype:0:3) (Prokaryotes > Bacteria > Enterobacteria > Yersinia)
Genes are placed on KEGG's reference pathway by orthology. The organism may not use every step.
Class: Metabolism > Glycan biosynthesis and metabolism

KDO2-lipid A biosynthesis, Raetz pathway, LpxL-LpxM type (module M00060, complete in this genome)
(1) UDP-N-acetyl-alpha-D-glucosamine => UDP-3-O-(3-hydroxytetradecanoyl)-N-acetylglucosamine. (3R)-3-Hydroxytetradecanoyl-[acyl-carrier protein] + UDP-N-acetyl-alpha-D-glucosamine <=> Acyl-carrier protein + UDP-3-O-(3-hydroxytetradecanoyl)-N-acetylglucosamine (R04567, EC 2.3.1.129). Catalysed by UDP-N-acetylglucosamine acyltransferase: Y11_41141.
(2) UDP-3-O-(3-hydroxytetradecanoyl)-N-acetylglucosamine => UDP-3-O-(3-hydroxytetradecanoyl)-D-glucosamine. UDP-3-O-(3-hydroxytetradecanoyl)-N-acetylglucosamine + H2O <=> UDP-3-O-(3-hydroxytetradecanoyl)-D-glucosamine + Acetate (R04587, EC 3.5.1.108). Catalysed by UDP-3-O-[3-hydroxymyristoyl] N-acetylglucosamine deacetylase: Y11_39111.
(3) UDP-3-O-(3-hydroxytetradecanoyl)-D-glucosamine => UDP-2,3-bis(3-hydroxytetradecanoyl)glucosamine. UDP-3-O-(3-hydroxytetradecanoyl)-D-glucosamine + (3R)-3-Hydroxytetradecanoyl-[acyl-carrier protein] <=> UDP-2,3-bis(3-hydroxytetradecanoyl)glucosamine + Acyl-carrier protein (R04550, EC 2.3.1.191). Catalysed by UDP-3-O-[3-hydroxymyristoyl] glucosamine N-acyltransferase: Y11_41121.
(4) UDP-2,3-bis(3-hydroxytetradecanoyl)glucosamine => Lipid X. UDP-2,3-bis(3-hydroxytetradecanoyl)glucosamine + H2O <=> UMP + Lipid X (R04549, EC 3.6.1.54). Catalysed by UDP-2,3-diacylglucosamine hydrolase: Y11_19691.
(5) UDP-2,3-bis(3-hydroxytetradecanoyl)glucosamine + Lipid X => Lipid A disaccharide. UDP-2,3-bis(3-hydroxytetradecanoyl)glucosamine + Lipid X <=> UDP + Lipid A disaccharide (R04606, EC 2.4.1.182). Catalysed by lipid-A-disaccharide synthase: Y11_41151.
(6) Lipid A disaccharide => 2,3,2'3'-Tetrakis(3-hydroxytetradecanoyl)-D-glucosaminyl-1,6-beta-D-glucosamine 1,4'-bisphosphate. ATP + Lipid A disaccharide <=> ADP + 2,3,2'3'-Tetrakis(3-hydroxytetradecanoyl)-D-glucosaminyl-1,6-beta-D-glucosamine 1,4'-bisphosphate (R04657, EC 2.7.1.130). Catalysed by tetraacyldisaccharide 4'-kinase: Y11_04251.
(7) 2,3,2'3'-Tetrakis(3-hydroxytetradecanoyl)-D-glucosaminyl-1,6-beta-D-glucosamine 1,4'-bisphosphate => 3-Deoxy-D-manno-octulosonyl-lipid IV(A). 2,3,2'3'-Tetrakis(3-hydroxytetradecanoyl)-D-glucosaminyl-1,6-beta-D-glucosamine 1,4'-bisphosphate + CMP-3-deoxy-D-manno-octulosonate <=> 3-Deoxy-D-manno-octulosonyl-lipid IV(A) + CMP (R04658, EC 2.4.99.12). Catalysed by 3-deoxy-D-manno-octulosonic-acid transferase: Y11_28921.
(8) 3-Deoxy-D-manno-octulosonyl-lipid IV(A) => KDO2-lipid IVA. 3-Deoxy-D-manno-octulosonyl-lipid IV(A) + CMP-3-deoxy-D-manno-octulosonate <=> KDO2-lipid IVA + CMP (R05074, EC 2.4.99.13). Catalysed by 3-deoxy-D-manno-octulosonic-acid transferase: Y11_28921.
(9) KDO2-lipid IVA => Lauroyl-KDO2-lipid IV(A). Dodecanoyl-[acyl-carrier protein] + KDO2-lipid IVA <=> Lauroyl-KDO2-lipid IV(A) + Acyl-carrier protein (R05146, EC 2.3.1.241). Catalysed by Kdo2-lipid IVA lauroyltransferase/acyltransferase: Y11_05041.
(10) Lauroyl-KDO2-lipid IV(A) => KDO2-lipid A. Tetradecanoyl-[acp] + Lauroyl-KDO2-lipid IV(A) <=> KDO2-lipid A + Acyl-carrier protein (R05075, EC 2.3.1.243). Catalysed by lauroyl-Kdo2-lipid IVA myristoyltransferase: Y11_11761.

Further reactions
* 1-Dephospho-KDO2-lipid A => 1-PEtN-KDO2-lipid A. Phosphatidylethanolamine + 1-Dephospho-KDO2-lipid A <=> Diacylglycerol + 1-PEtN-KDO2-lipid A (R12202, EC 2.7.8.43). Catalysed by lipid A ethanolaminephosphotransferase: Y11_08381.
* 4'-Dephosphorylated 1-PEtN-KDO-lipid A => H. pylori KDO-lipid A. 4'-Dephosphorylated 1-PEtN-KDO-lipid A + H2O <=> H. pylori KDO-lipid A + (R)-3-(Tetradecanoyloxy)hexadecanoic acid (R12204, EC 3.1.1.-). Catalysed by lipid A 3-O-deacylase: Y11_05741.
* Undecaprenyl phosphate alpha-L-Ara4N + 2,3,2'3'-Tetrakis(3-hydroxytetradecanoyl)-D-glucosaminyl-1,6-beta-D-glucosamine 1,4'-bisphosphate => Lipid IIA. Undecaprenyl phosphate alpha-L-Ara4N + 2,3,2'3'-Tetrakis(3-hydroxytetradecanoyl)-D-glucosaminyl-1,6-beta-D-glucosamine 1,4'-bisphosphate <=> Lipid IIA + di-trans,poly-cis-Undecaprenyl phosphate (R09773, EC 2.4.2.43). Catalysed by 4-amino-4-deoxy-L-arabinose transferase: polymyxin (Y11_08021).
* Lipid IIA => Lipid IIB. Palmitoylphosphatidylcholine + Lipid IIA <=> 2-Acyl-sn-glycero-3-phosphocholine + Lipid IIB (R12206, EC 2.3.1.251). Catalysed by lipid IVA palmitoyltransferase: Y11_06171.
* 2,3,2'3'-Tetrakis(3-hydroxytetradecanoyl)-D-glucosaminyl-1,6-beta-D-glucosamine 1,4'-bisphosphate => Lipid IVB. Palmitoylphosphatidylcholine + 2,3,2'3'-Tetrakis(3-hydroxytetradecanoyl)-D-glucosaminyl-1,6-beta-D-glucosamine 1,4'-bisphosphate <=> 2-Acyl-sn-glycero-3-phosphocholine + Lipid IVB (R12187, EC 2.3.1.251). Catalysed by lipid IVA palmitoyltransferase: Y11_06171.
* Undecaprenyl phosphate alpha-L-Ara4N + Lipid IVB => Lipid IIB. Undecaprenyl phosphate alpha-L-Ara4N + Lipid IVB <=> Lipid IIB + di-trans,poly-cis-Undecaprenyl phosphate (R12207, EC 2.4.2.43). Catalysed by 4-amino-4-deoxy-L-arabinose transferase: polymyxin.
* Deacyl-lipid IVA => Deacyl-lipid IVB. Palmitoylphosphatidylcholine + Deacyl-lipid IVA <=> 2-Acyl-sn-glycero-3-phosphocholine + Deacyl-lipid IVB (R12200, EC 2.3.1.251). Catalysed by lipid IVA palmitoyltransferase: Y11_06171.
* KDO2-lipid IVA => (9Z)-Hexadec-9-enoyl-KDO2-lipid IV(A). Hexadecenoyl-[acyl-carrier protein] + KDO2-lipid IVA <=> (9Z)-Hexadec-9-enoyl-KDO2-lipid IV(A) + Acyl-carrier protein (R10906, EC 2.3.1.242). Catalysed by KDO2-lipid IV(A) palmitoleoyltransferase: Y11_27341.
* (9Z)-Hexadec-9-enoyl-KDO2-lipid IV(A) => Palmitoleoyl-myristoyl-KDO2-lipid A. Tetradecanoyl-[acp] + (9Z)-Hexadec-9-enoyl-KDO2-lipid IV(A) <=> Palmitoleoyl-myristoyl-KDO2-lipid A + Acyl-carrier protein (R12197, EC 2.3.1.243). Catalysed by lauroyl-Kdo2-lipid IVA myristoyltransferase: Y11_11761.
* Undecaprenyl phosphate alpha-L-Ara4N + KDO2-lipid A => alpha-Kdo-(2->4)-alpha-Kdo-(2->6)-[4-P-L-Ara4N]-lipid A. KDO2-lipid A + Undecaprenyl phosphate alpha-L-Ara4N <=> alpha-Kdo-(2->4)-alpha-Kdo-(2->6)-[4-P-L-Ara4N]-lipid A + di-trans,poly-cis-Undecaprenyl phosphate (R09781, EC 2.4.2.43). Catalysed by 4-amino-4-deoxy-L-arabinose transferase: polymyxin.
* KDO2-lipid A => KDO2-lipid A 1-diphosphate. di-trans,poly-cis-Undecaprenyl diphosphate + KDO2-lipid A <=> di-trans,poly-cis-Undecaprenyl phosphate + KDO2-lipid A 1-diphosphate (R11186, EC 2.7.4.29). Catalysed by Kdo2-lipid A phosphotransferase: Y11_03091.
* KDO2-lipid A => PEtN-KDO2-lipid A. Phosphatidylethanolamine + KDO2-lipid A <=> 1,2-Diacyl-sn-glycerol + PEtN-KDO2-lipid A (R11204, EC 2.7.8.42). Catalysed by KDO II ethanolaminephosphotransferase: Y11_31061.
* KDO2-lipid A => KDO2-lipid A 1-(2-aminoethyl diphosphate). Phosphatidylethanolamine + KDO2-lipid A <=> Diacylglycerol + KDO2-lipid A 1-(2-aminoethyl diphosphate) (R11555, EC 2.7.8.43). Catalysed by lipid A ethanolaminephosphotransferase: Y11_08381.
* KDO2-lipid A 1-(2-aminoethyl diphosphate) => KDO2-lipid A 1,4'-bis(2-aminoethyl diphosphate). Phosphatidylethanolamine + KDO2-lipid A 1-(2-aminoethyl diphosphate) <=> Diacylglycerol + KDO2-lipid A 1,4'-bis(2-aminoethyl diphosphate) (R11557, EC 2.7.8.43). Catalysed by lipid A ethanolaminephosphotransferase: Y11_08381.
* KDO2-lipid A => 3'-O-Deacylated KDO2-lipid A. KDO2-lipid A + H2O <=> 3'-O-Deacylated KDO2-lipid A + (R)-3-(Tetradecanoyloxy)tetradecanoic acid (R12196, EC 3.1.1.-). Catalysed by lipid A 3-O-deacylase: Y11_05741.
* KDO2-lipid A => (S)-2-Hydroxymyristate-modified lipid A. KDO2-lipid A + 2-Oxoglutarate + Oxygen <=> (S)-2-Hydroxymyristate-modified lipid A + Succinate + CO2 (R12210, EC 1.14.11.-). Catalysed by beta-hydroxylase: Y11_15261.
* KDO2-lipid A => C16-KDO2-lipid A. Palmitoylphosphatidylcholine + KDO2-lipid A <=> 2-Acyl-sn-glycero-3-phosphocholine + C16-KDO2-lipid A (R12211, EC 2.3.1.251). Catalysed by lipid IVA palmitoyltransferase: Y11_06171.
* Octadecanoyl-[acyl-carrier protein] + H. pylori KDO2-lipid IVA <=> Stearoyl-KDO2-lipid IVA + Acyl-carrier protein (R12193, EC 2.3.1.-). Catalysed by Kdo2-lipid IVA lauroyltransferase/acyltransferase: Y11_05041.
* 3-Deoxy-D-manno-octulosonyl-lipid IV(A) + CMP-3-deoxy-D-manno-octulosonate <=> Di[3-deoxy-D-manno-octulosonyl]-lipid IV(A) + CMP (R06285, EC 2.4.99.13). Catalysed by 3-deoxy-D-manno-octulosonic-acid transferase: Y11_28921.

Other genes on the map
* Y11_28911: lipopolysaccharide heptosyltransferase I [K02841; EC 2.4.99.23]
* Y11_28901: ADP-heptose--lipooligosaccharide heptosyltransferase II [K02843; EC 2.4.99.24]
* Y11_05771: O-antigen ligase [K02847; EC 2.4.99.26]
* Y11_37651: lipopolysaccharide heptosyltransferase III [K02849; EC 2.4.99.25]

Modules complete in this genome
* KDO2-lipid A biosynthesis, Raetz pathway, LpxL-LpxM type (M00060)
